bin23.fa_assembly.RAST.mdl (vicru93/Community-scale-metabolic-modelling-in-AD): Cysteine and methionine metabolism
Organism: an organism or community that the file does not name
24 reactions and 31 genes.
The model file names no subsystems; reactions are grouped by the subsystem or pathway that their identifiers have in BiGG, VMH, KEGG or MetaCyc, so a group may be only a fragment of its pathway.

1. acetyl-CoA:L-serine O-acetyltransferase, EC 2.3.1.30
   Acetyl-CoA + L-Serine → CoA + O-Acetyl-L-serine  (cytosol)
   Genes: bin23.fa_assembly.RAST.CDS.2165 and bin23.fa_assembly.RAST.CDS.230_mRNA and bin23.fa_assembly.RAST.CDS.230 and bin23.fa_assembly.RAST.CDS.2165_mRNA

2. 5-Methylthio-5-deoxy-D-ribose-1-phosphate ketol-isomerase, EC 5.3.1.23
   methylthioribose-1-phosphate ⇌ methylthioribulose-1-phosphate  (cytosol)
   Genes: (bin23.fa_assembly.RAST.CDS.2788 and bin23.fa_assembly.RAST.CDS.2788_mRNA) or (bin23.fa_assembly.RAST.CDS.1360 and bin23.fa_assembly.RAST.CDS.1360_mRNA)

3. O-acetyl-L-homoserine acetate-lyase (L-homocysteine forming)
   H2S2O3 + O-Acetyl-L-homoserine + trdrd → Acetate + H+ + Sulfite + Homocysteine + trdox  (cytosol)
   Genes: bin23.fa_assembly.RAST.CDS.371

4. O-Acetyl-L-homoserine succinate-lyase (adding cysteine), EC 2.5.1.48
   L-Cysteine + O-Acetyl-L-homoserine ⇌ Acetate + H+ + Cystathionine  (cytosol)
   Genes: bin23.fa_assembly.RAST.CDS.444 and bin23.fa_assembly.RAST.CDS.444_mRNA

5. S-Adenosyl-L-methionine:L-homocysteine S-methyltransferase, EC 2.1.1.10
   S-Adenosyl-L-methionine + Homocysteine → S-Adenosyl-homocysteine + L-Methionine + H+  (cytosol)
   Genes: bin23.fa_assembly.RAST.CDS.985 and bin23.fa_assembly.RAST.CDS.985_mRNA

6. S-Adenosyl-L-homocysteine homocysteinylribohydrolase, EC 3.2.2.9
   H2O + S-Adenosyl-homocysteine ⇌ Adenine + S-Ribosylhomocysteine  (cytosol)
   Genes: bin23.fa_assembly.RAST.CDS.174 and bin23.fa_assembly.RAST.CDS.735

7. Methylthioadenosine methylthioribohydrolase, EC 3.2.2.9, 3.2.2.16
   H2O + 5-Methylthioadenosine ⇌ Adenine + 5-Methylthio-D-ribose  (cytosol)
   Genes: bin23.fa_assembly.RAST.CDS.174 and bin23.fa_assembly.RAST.CDS.735

8. S-(5-deoxy-D-ribos-5-yl)-L-homocysteine homocysteine-lyase[(4S)-4,5-dihydroxypentan-2,3-dione-forming], EC 4.4.1.21
   S-Ribosylhomocysteine → Homocysteine + N-(3-Oxododecanoyl)homoserine lactone  (cytosol)
   Genes: bin23.fa_assembly.RAST.CDS.737

9. 5-Methyltetrahydrofolate:L-homocysteine S-methyltransferase, EC 2.1.1.13
   Homocysteine + 5-Methyltetrahydrofolate ⇌ L-Methionine + Tetrahydrofolate  (cytosol)
   Genes: bin23.fa_assembly.RAST.CDS.2966 and bin23.fa_assembly.RAST.CDS.2966_mRNA

10. ATP:L-methionine S-adenosyltransferase, EC 2.5.1.6
   H2O + ATP + L-Methionine → Phosphate + PPi + S-Adenosyl-L-methionine + H+  (cytosol)
   Genes: bin23.fa_assembly.RAST.CDS.1956_mRNA and bin23.fa_assembly.RAST.CDS.1956

11. S-adenosyl-L-methionine carboxy-lyase [(5-deoxy-5-adenosyl)(3-aminopropyl)methylsulfonium-forming], EC 4.1.1.50
   S-Adenosyl-L-methionine + H+ → CO2 + S-Adenosylmethioninamine  (cytosol)

12. S-Adenosylmethioninamine:putrescine 3-aminopropyltransferase, EC 2.5.1.16
   S-Adenosylmethioninamine + Putrescine → H+ + 5-Methylthioadenosine + Spermidine  (cytosol)

13. S-adenosyl-L-methionine methylthioadenosine-lyase (1-aminocyclopropane-1-carboxylate-forming), EC 4.4.1.14
   H+ + 5-Methylthioadenosine + 1-Aminocyclopropane-1-carboxylate → S-Adenosyl-L-methionine  (cytosol)

14. S-Adenosyl-L-homocysteine hydrolase, EC 3.3.1.1
   H2O + S-Adenosyl-homocysteine → Homocysteine + Adenosine  (cytosol)

15. L-Cysteine hydrogen-sulfide-lyase (deaminating; pyruvate-forming), EC 4.1.99.1, 4.4.1.8, 4.4.1.28, 4.4.1.1
   H2O + L-Cysteine → NH3 + Pyruvate + H+ + H2S  (cytosol)
   Genes: bin23.fa_assembly.RAST.CDS.146_mRNA and bin23.fa_assembly.RAST.CDS.146

16. O4-succinyl-L-homoserine:hydrogen sulfide S-(3-amino-3-carboxypropyl)transferase, EC 2.5.1.48, 2.5.1.-
   H2S + O-Succinyl-L-homoserine → Succinate + Homocysteine  (cytosol)
   Genes: (bin23.fa_assembly.RAST.CDS.444 and bin23.fa_assembly.RAST.CDS.444_mRNA) or bin23.fa_assembly.RAST.CDS.371

17. O-acetyl-L-homoserine:hydrogen sulfide S-(3-amino-3-carboxypropyl)transferase, EC 4.2.99.10, 2.5.1.49
   H2S + O-Acetyl-L-homoserine → Acetate + Homocysteine  (cytosol)
   Genes: bin23.fa_assembly.RAST.CDS.371

18. L-Cysteine:2-oxoglutarate aminotransferase, EC 2.6.1.1, 2.6.1.3
   2-Oxoglutarate + L-Cysteine ⇌ L-Glutamate + Mercaptopyruvate  (cytosol)
   Genes: bin23.fa_assembly.RAST.CDS.2888 and bin23.fa_assembly.RAST.CDS.1934 and bin23.fa_assembly.RAST.CDS.2157_mRNA and bin23.fa_assembly.RAST.CDS.2157 and bin23.fa_assembly.RAST.CDS.2888_mRNA

19. L-Cysteate:2-oxoglutarate aminotransferase, EC 2.6.1.1
   2-Oxoglutarate + L-Cysteate ⇌ L-Glutamate + 3-Sulfopyruvate  (cytosol)
   Genes: bin23.fa_assembly.RAST.CDS.2888 and bin23.fa_assembly.RAST.CDS.1934 and bin23.fa_assembly.RAST.CDS.2157_mRNA and bin23.fa_assembly.RAST.CDS.2157 and bin23.fa_assembly.RAST.CDS.2888_mRNA

20. (R)-2-hydroxyacid:NAD+ oxidoreductase, EC 1.1.1.272, 1.1.1.337
   NAD + (2R)-3-Sulfolactate ⇌ NADH + H+ + 3-Sulfopyruvate  (cytosol)
   Genes: bin23.fa_assembly.RAST.CDS.1387_mRNA and bin23.fa_assembly.RAST.CDS.1387

21. Succinyl-CoA:L-homoserine O-succinyltransferase, EC 2.3.1.46
   Succinyl-CoA + L-Homoserine → CoA + O-Succinyl-L-homoserine  (cytosol)
   Genes: bin23.fa_assembly.RAST.CDS.2309_mRNA and bin23.fa_assembly.RAST.CDS.2309

22. O-Succinyl-L-homoserine succinate-lyase (deaminating; 2-oxobutanoate-forming), EC 2.5.1.48, 4.3.1.-
   H2O + O-Succinyl-L-homoserine → NH3 + Succinate + H+ + 2-Oxobutyrate  (cytosol)
   Genes: bin23.fa_assembly.RAST.CDS.444 and bin23.fa_assembly.RAST.CDS.444_mRNA

23. O-Succinyl-L-homoserine succinate-lyase (adding cysteine), EC 2.5.1.48, 4.2.99.9
   L-Cysteine + O-Succinyl-L-homoserine → Succinate + H+ + (2R)-2-azaniumyl-4-{[(2R)-2-azaniumyl-2-carboxylatoethyl]sulfanyl}butanoate  (cytosol)
   Genes: (bin23.fa_assembly.RAST.CDS.444 and bin23.fa_assembly.RAST.CDS.444_mRNA) or bin23.fa_assembly.RAST.CDS.371

24. RXN-721
   L-Cysteine + O-Acetyl-L-homoserine → Acetate + H+ + (2R)-2-azaniumyl-4-{[(2R)-2-azaniumyl-2-carboxylatoethyl]sulfanyl}butanoate  (cytosol)
   Genes: bin23.fa_assembly.RAST.CDS.444 and bin23.fa_assembly.RAST.CDS.444_mRNA